AGORA2 Bacteroides fragilis CL03T12C07: Glycolysis/gluconeogenesis
Organism: Bacteroides fragilis CL03T12C07
31 reactions and 46 genes.

reaction | equation | compartment | EC | gene rule | PMID
AHPPM: alpha-D-Hexose 1-phosphate 1,6-phosphomutase | alpha-D-Hexose 1-phosphate <-> alpha-D-Hexose 6-phosphate | cytosol | - | HMPREF1067_RS08560 or WP_005790901.1 | -
ALCD2x: alcohol dehydrogenase (ethanol) | Ethanol + Nicotinamide adenine dinucleotide <-> Acetaldehyde + proton + Nicotinamide adenine dinucleotide - reduced | cytosol | 1.1.1.1, 1.1.1.71 | WP_005788268.1 or WP_005788268.1 | -
ALDD2x: Aldehyde Dehydrogenase (Acetaldehyde, NAD) | Acetaldehyde + Water + Nicotinamide adenine dinucleotide -> Acetate + 2 proton + Nicotinamide adenine dinucleotide - reduced | cytosol | 1.2.1.3, 1.2.1.5 | WP_032497312.1 | -
ACS: Acetyl Coenzyme A Synthetase | Acetate + ATP + Coenzyme A -> Acetyl-CoA + AMP + Diphosphate | cytosol | 6.2.1.1 | - | -
PDHbr: pyruvate dehydrogenase (dihydrolipoamide) reversible | S-Acetyldihydrolipoamide + Coenzyme A <-> Acetyl-CoA + dihydrolipoamide | cytosol | 2.3.1.12 | HMPREF1067_RS03185 | -
PDHc: pyruvate dehydrogenase (dihydrolipoamide dehydrogenase) | dihydrolipoamide + Nicotinamide adenine dinucleotide -> proton + lipoamide + Nicotinamide adenine dinucleotide - reduced | cytosol | 1.8.1.4 | (WP_005786461.1 or HMPREF1067_RS18205) or HMPREF1067_RS03175 or HMPREF1067_RS02655 | -
ALDD8x: aldehyde dehydrogenase D glyceraldehyde NAD | D-Glyceraldehyde + Water + Nicotinamide adenine dinucleotide -> D-glycerate + 2 proton + Nicotinamide adenine dinucleotide - reduced | cytosol | - | WP_032497312.1 | -
ENO: Enolase | D-Glycerate 2-phosphate <-> Water + Phosphoenolpyruvate | cytosol | 4.2.1.11 | 997879.3.4323_3.peg | -
PYK: Pyruvate Kinase | ADP + proton + Phosphoenolpyruvate -> ATP + Pyruvate | cytosol | 2.7.1.40 | 997879.3.488_36.peg | -
PPDK: Pyruvate,phosphate dikinase. | ATP + hydrogenphosphate + Pyruvate -> AMP + proton + Phosphoenolpyruvate + Diphosphate | cytosol | 2.7.9.1 | HMPREF1067_RS04510 or WP_005788068.1 | -
PPS: phosphoenolpyruvate synthase | ATP + Water + Pyruvate -> AMP + 2 proton + Phosphoenolpyruvate + hydrogenphosphate | cytosol | 2.7.9.2 | HMPREF1067_RS09665 or WP_005790471.1 | -
FRUK: fructose-1-phosphate kinase | ATP + D-Fructose 1-phosphate -> ADP + D-Fructose 1,6-bisphosphate + proton | cytosol | 2.7.1.56 | HMPREF1067_RS03290 or WP_005786505.1 | -
FBA: Fructose-Bisphosphate Aldolase | D-Fructose 1,6-bisphosphate <-> Dihydroxyacetone phosphate + Glyceraldehyde 3-phosphate | cytosol | 4.1.2.13 | 997879.3.1941_4.peg or 997879.3.2066_5.peg | -
TPI: Triose-Phosphate Isomerase | Dihydroxyacetone phosphate <-> Glyceraldehyde 3-phosphate | cytosol | 5.3.1.1 | 997879.3.2896_45.peg | -
GAPD: Glyceraldehyde-3-Phosphate Dehydrogenase | Glyceraldehyde 3-phosphate + Nicotinamide adenine dinucleotide + hydrogenphosphate <-> 3-Phospho-D-glyceroyl phosphate + proton + Nicotinamide adenine dinucleotide - reduced | cytosol | 1.2.1.12, 1.2.1.59 | - | -
DPGM: Diphosphoglyceromutase | 3-Phospho-D-glyceroyl phosphate <-> 2,3-bisphosphonato-D-glycerate(5-) + proton | cytosol | 5.4.2.4 | HMPREF1067_RS08255 | -
PGK: Phosphoglycerate Kinase | 3-Phospho-D-glycerate + ATP <-> 3-Phospho-D-glyceroyl phosphate + ADP | cytosol | 2.7.2.3 | 997879.3.1959_30.peg | -
FBP: Fructose-Bisphosphatase | D-Fructose 1,6-bisphosphate + Water -> D-Fructose 6-phosphate + hydrogenphosphate | cytosol | 3.1.3.11 | 997879.3.2983_9.peg | -
G6PI3: beta-D-Glucose 6-phosphate ketol-isomerase | beta-D-glucose 6-phosphate <-> D-Fructose 6-phosphate | cytosol | 5.3.1.9 | WP_005790898.1 or HMPREF1067_RS08570 | -
PFK: Phosphofructokinase | ATP + D-Fructose 6-phosphate -> ADP + D-Fructose 1,6-bisphosphate + proton | cytosol | 2.7.1.11 | 997879.3.2612_22.peg or 997879.3.744_22.peg | -
PFK(ppi): Pyrophosphate--fructose 6-phosphate 1-phosphotransferase, beta subunit (EC 2.7.1.90) | D-Fructose 6-phosphate + Diphosphate -> D-Fructose 1,6-bisphosphate + proton + hydrogenphosphate | cytosol | 2.7.1.90 | 997879.3.1693_26.peg | -
PGI: Glucose-6-Phosphate Isomerase | D-Glucose 6-phosphate <-> D-Fructose 6-phosphate | cytosol | 5.3.1.9 | 997879.3.2747_27.peg | -
GALM1r: aldose 1-epimerase (glucose), reversible | beta D-glucose <-> D-glucose | cytosol | 5.1.3.3 | HMPREF1067_RS03300 or HMPREF1067_RS16985 or HMPREF1067_RS19190 | -
HEX1: Hexokinase (D-Glucose:ATP) | ATP + D-glucose -> ADP + D-Glucose 6-phosphate + proton | cytosol | 2.7.1.1, 2.7.1.2 | (WP_005784451.1 or HMPREF1067_RS16125) or (HMPREF1067_RS04610 or WP_005788030.1) | -
G6PI: alpha-D-Glucose 6-phosphate ketol-isomerase | D-Glucose 6-phosphate <-> beta-D-glucose 6-phosphate | cytosol | 5.3.1.9 | HMPREF1067_RS08570 or WP_005790898.1 | -
PGMT2: phosphoglucomutase | beta D-Glucose 1-phosphate <-> beta-D-glucose 6-phosphate | cytosol | 5.4.2.2 | (WP_005790901.1 or HMPREF1067_RS08560) or (WP_005790901.1 or HMPREF1067_RS08560) | -
PGMT: Phosphoglucomutase | D-Glucose 1-phosphate <-> D-Glucose 6-phosphate | cytosol | 5.4.2.2, 5.4.2.5, 5.4.2.8 | (WP_005786230.1 or WP_005791020.1) or (HMPREF1067_RS08560 or WP_005790901.1) | -
HEXb: ATPD-glucose 6-phosphotransferase | ATP + beta D-glucose -> ADP + beta-D-glucose 6-phosphate + proton | cytosol | 2.7.1.1 | (WP_005784451.1 or HMPREF1067_RS16125) or (HMPREF1067_RS04610 or WP_005788030.1) | -
PEHL: 3-Phospho-D-erythronate hydro-lyase | 3-Phospho-D-erythronate <-> Water + Phosphoenol-4-deoxy-3-tetrulosonate | cytosol | - | WP_005786033.1 or HMPREF1067_RS02085 | -
PFK_2: Phosphofructokinase | ATP + D-Tagatose 6-phosphate -> ADP + proton + D-Tagatose 1,6-biphosphate | cytosol | 2.7.1.11 | (WP_005790668.1 or HMPREF1067_RS09155 or WP_005779516.1 or HMPREF1067_RS17580) or WP_005788143.1 or (WP_005786505.1 or HMPREF1067_RS03290) | -
PGM: Phosphoglycerate Mutase | D-Glycerate 2-phosphate <-> 3-Phospho-D-glycerate | cytosol | 5.4.2.1, 5.4.2.11, 5.4.2.12 | 997879.3.1942_33.peg | -